Fatty acid synthesis in Staphylococcus aureus A10102
Subsystem of AGORA2 Staphylococcus aureus A10102, a genome-scale metabolic model of Staphylococcus aureus A10102, version 2.01. It holds 124 reactions and 11 genes.

- 2-methylpropionyl-ACP,isobutyryl-ACP + proton + Malonyl-[acyl-carrier protein] -> 4-methyl-3-oxo-pentanoyl-ACP + acyl carrier protein + Carbon dioxide in the cytosol. 2-methylpropionyl-ACPmalonyl-[acyl-carrier-protein] C-acyltransferase (decarboxylating) (EC 2.3.1.41), encoded by SAQG_RS09590 and SAQG_RS09595.
- 4-methyl-3-oxo-pentanoyl-ACP + proton + Nicotinamide adenine dinucleotide phosphate - reduced <-> 4-methyl-3-hydroxy-pentanoyl-ACP + Nicotinamide adenine dinucleotide phosphate in the cytosol. 4-methyl-3-oxo-pentanoyl-ACPNADP+ oxidoreductase (EC 1.1.1.100), encoded by SAQG_RS11110.
- 3-methylbutanoyl-ACP,isovaleryl-ACP + proton + Malonyl-[acyl-carrier protein] -> 5-methyl-3-oxo-hexanoyl-ACP + acyl carrier protein + Carbon dioxide in the cytosol. 3-methylbutanoyl-ACPmalonyl-[acyl-carrier-protein] C-acyltransferase (decarboxylating) (EC 2.3.1.41), encoded by SAQG_RS09595 and SAQG_RS09590.
- 5-methyl-3-oxo-hexanoyl-ACP + proton + Nicotinamide adenine dinucleotide phosphate - reduced <-> 5-methyl-3-hydroxy-hexanoyl-ACP + Nicotinamide adenine dinucleotide phosphate in the cytosol. 5-methyl-3-oxo-hexanoyl-ACPNADP+ oxidoreductase (EC 1.1.1.100), encoded by SAQG_RS11110.
- 5-methyl-3-hydroxy-hexanoyl-ACP -> 5-methyl-trans-hex-2-enoyl-ACP + Water in the cytosol. 5-methyl-3-hydroxy-hexanoyl-ACP hydro-lyase (EC 4.2.1.59), no gene assigned.
- 5-methyl-trans-hex-2-enoyl-ACP + proton + Nicotinamide adenine dinucleotide - reduced -> 5-methyl-hexanoyl-ACP + Nicotinamide adenine dinucleotide in the cytosol. 5-methyl-trans-hex-2-enoyl-ACPNAD+ oxidoreductase (A-specific) (EC 1.3.1.9), encoded by SAQG_RS09725.
- 5-methyl-hexanoyl-ACP + proton + Malonyl-[acyl-carrier protein] -> 7-methyl-3-oxo-octanoyl-ACP + acyl carrier protein + Carbon dioxide in the cytosol. 5-methyl-hexanoyl-ACPmalonyl-[acyl-carrier-protein] C-acyltransferase (decarboxylating) (EC 2.3.1.41), encoded by SAQG_RS09590 and SAQG_RS09595.
- 7-methyl-3-oxo-octanoyl-ACP + proton + Nicotinamide adenine dinucleotide phosphate - reduced <-> 7-methyl-3-hydroxy-octanoyl-ACP + Nicotinamide adenine dinucleotide phosphate in the cytosol. 7-methyl-3-oxo-octanoyl-ACPNADP+ oxidoreductase (EC 1.1.1.100), encoded by SAQG_RS11110.
- 7-methyl-3-hydroxy-octanoyl-ACP -> 7-methyl-trans-oct-2-enoyl-ACP + Water in the cytosol. 7-methyl-3-hydroxy-octanoyl-ACP hydro-lyase (EC 4.2.1.59), no gene assigned.
- 7-methyl-trans-oct-2-enoyl-ACP + proton + Nicotinamide adenine dinucleotide - reduced -> 7-methyl-octanoyl-ACP + Nicotinamide adenine dinucleotide in the cytosol. 7-methyl-trans-oct-2-enoyl-ACPNAD+ oxidoreductase (A-specific) (EC 1.3.1.9), encoded by SAQG_RS09725.
- 7-methyl-octanoyl-ACP + proton + Malonyl-[acyl-carrier protein] -> 9-methyl-3-oxo-decanoyl-ACP + acyl carrier protein + Carbon dioxide in the cytosol. 7-methyl-octanoyl-ACPmalonyl-[acyl-carrier-protein] C-acyltransferase (decarboxylating) (EC 2.3.1.41), encoded by SAQG_RS09595 and SAQG_RS09590.
- 9-methyl-3-oxo-decanoyl-ACP + proton + Nicotinamide adenine dinucleotide phosphate - reduced <-> 9-methyl-3-hydroxy-decanoyl-ACP + Nicotinamide adenine dinucleotide phosphate in the cytosol. 9-methyl-3-oxo-decanoyl-ACPNADP+ oxidoreductase (EC 1.1.1.100), encoded by SAQG_RS11110.
- 9-methyl-3-hydroxy-decanoyl-ACP -> 9-methyl-trans-dec-2-enoyl-ACP + Water in the cytosol. 9-methyl-3-hydroxy-decanoyl-ACP hydro-lyase (EC 4.2.1.59), no gene assigned.
- 9-methyl-trans-dec-2-enoyl-ACP + proton + Nicotinamide adenine dinucleotide - reduced -> 9-methyl-decanoyl-ACP + Nicotinamide adenine dinucleotide in the cytosol. 9-methyl-trans-dec-2-enoyl-ACPNAD+ oxidoreductase (A-specific) (EC 1.3.1.9), encoded by SAQG_RS09725.
- 9-methyl-decanoyl-ACP + proton + Malonyl-[acyl-carrier protein] -> 11-methyl-3-oxo-dodecanoyl-ACP + acyl carrier protein + Carbon dioxide in the cytosol. 9-methyl-decanoyl-ACPmalonyl-[acyl-carrier-protein] C-acyltransferase (decarboxylating) (EC 2.3.1.41), encoded by SAQG_RS09595 and SAQG_RS09590.
- 11-methyl-3-oxo-dodecanoyl-ACP + proton + Nicotinamide adenine dinucleotide phosphate - reduced <-> 11-methyl-3-hydroxy-dodecanoyl-ACP + Nicotinamide adenine dinucleotide phosphate in the cytosol. 11-methyl-3-oxo-dodecanoyl-ACPNADP+ oxidoreductase (EC 1.1.1.100), encoded by SAQG_RS11110.
- 11-methyl-3-hydroxy-dodecanoyl-ACP -> 11-methyl-trans-dodec-2-enoyl-ACP + Water in the cytosol. 11-methyl-3-hydroxy-dodecanoyl-ACP hydro-lyase (EC 4.2.1.59), no gene assigned.
- 11-methyl-trans-dodec-2-enoyl-ACP + proton + Nicotinamide adenine dinucleotide - reduced -> 11-methyl-dodecanoyl-ACP + Nicotinamide adenine dinucleotide in the cytosol. 11-methyl-trans-dodec-2-enoyl-ACPNAD+ oxidoreductase (A-specific) (EC 1.3.1.9), encoded by SAQG_RS09725.
- 11-methyl-dodecanoyl-ACP + proton + Malonyl-[acyl-carrier protein] -> 13-methyl-3-oxo-tetra-decanoyl-ACP + acyl carrier protein + Carbon dioxide in the cytosol. 11-methyl-dodecanoyl-ACPmalonyl-[acyl-carrier-protein] C-acyltransferase (decarboxylating) (EC 2.3.1.41), encoded by SAQG_RS09590 and SAQG_RS09595.
- 13-methyl-3-oxo-tetra-decanoyl-ACP + proton + Nicotinamide adenine dinucleotide phosphate - reduced <-> 13-methyl-3-hydroxy-tetra-decanoyl-ACP + Nicotinamide adenine dinucleotide phosphate in the cytosol. 13-methyl-3-oxo-tetra-decanoyl-ACPNADP+ oxidoreductase (EC 1.1.1.100), encoded by SAQG_RS11110.
- 13-methyl-3-hydroxy-tetra-decanoyl-ACP -> 13-methyl-trans-tetra-dec-2-enoyl-ACP + Water in the cytosol. 13-methyl-3-hydroxy-tetra-decanoyl-ACP hydro-lyase (EC 4.2.1.59), no gene assigned.
- 13-methyl-trans-tetra-dec-2-enoyl-ACP + proton + Nicotinamide adenine dinucleotide - reduced -> 13-methyl-tetra-decanoyl-ACP + Nicotinamide adenine dinucleotide in the cytosol. 13-methyl-trans-tetra-dec-2-enoyl-ACPNAD+ oxidoreductase (A-specific) (EC 1.3.1.9), encoded by SAQG_RS09725.
- 13-methyl-tetra-decanoyl-ACP + proton + Malonyl-[acyl-carrier protein] -> 15-methyl-3-oxo-hexa-decanoyl-ACP + acyl carrier protein + Carbon dioxide in the cytosol. 13-methyl-tetra-decanoyl-ACPmalonyl-[acyl-carrier-protein] C-acyltransferase (decarboxylating) (EC 2.3.1.41), encoded by SAQG_RS09590 and SAQG_RS09595.
- 15-methyl-3-oxo-hexa-decanoyl-ACP + proton + Nicotinamide adenine dinucleotide phosphate - reduced <-> 15-methyl-3-hydroxy-hexa-decanoyl-ACP + Nicotinamide adenine dinucleotide phosphate in the cytosol. 15-methyl-3-oxo-hexa-decanoyl-ACPNADP+ oxidoreductase (EC 1.1.1.100), encoded by SAQG_RS11110.
- 15-methyl-3-hydroxy-hexa-decanoyl-ACP -> 15-methyl-trans-hexa-dec-2-enoyl-ACP + Water in the cytosol. 15-methyl-3-hydroxy-hexa-decanoyl-ACP hydro-lyase (EC 4.2.1.59), no gene assigned.
- 15-methyl-trans-hexa-dec-2-enoyl-ACP + proton + Nicotinamide adenine dinucleotide - reduced -> 15-methyl-hexa-decanoyl-ACP + Nicotinamide adenine dinucleotide in the cytosol. 15-methyl-trans-hexa-dec-2-enoyl-ACPNAD+ oxidoreductase (A-specific) (EC 1.3.1.9), encoded by SAQG_RS09725.
- 2-methylbutanoyl-ACP,2-methylbutyryl-ACP + proton + Malonyl-[acyl-carrier protein] -> 4-methyl-3-oxo-hexanoyl-ACP + acyl carrier protein + Carbon dioxide in the cytosol. 4-methyl-3-oxo-hexanoyl-ACPmalonyl-[acyl-carrier-protein] C-acyltransferase (decarboxylating) (EC 2.3.1.41), encoded by SAQG_RS09590 and SAQG_RS09595.
- 4-methyl-3-oxo-hexanoyl-ACP + proton + Nicotinamide adenine dinucleotide phosphate - reduced <-> 4-methyl-3-hydroxy-hexanoyl-ACP + Nicotinamide adenine dinucleotide phosphate in the cytosol. 4-methyl-3-oxo-hexanoyl-ACPNADP+ oxidoreductase (EC 1.1.1.100), encoded by SAQG_RS11110.
- 4-methyl-3-hydroxy-hexanoyl-ACP -> 4-methyl-trans-hex-2-enoyl-ACP + Water in the cytosol. 4-methyl-3-hydroxy-hexanoyl-ACP hydro-lyase (EC 4.2.1.59), no gene assigned.
- 4-methyl-trans-hex-2-enoyl-ACP + proton + Nicotinamide adenine dinucleotide - reduced -> 4-methyl-hexanoyl-ACP + Nicotinamide adenine dinucleotide in the cytosol. 4-methyl-trans-hex-2-enoyl-ACPNAD+ oxidoreductase (A-specific) (EC 1.3.1.9), encoded by SAQG_RS09725.
- 4-methyl-hexanoyl-ACP + proton + Malonyl-[acyl-carrier protein] -> 6-methyl-3-oxo-octanoyl-ACP + acyl carrier protein + Carbon dioxide in the cytosol. 4-methyl-hexanoyl-ACPmalonyl-[acyl-carrier-protein] C-acyltransferase (decarboxylating) (EC 2.3.1.41), encoded by SAQG_RS09595 and SAQG_RS09590.
- 6-methyl-3-oxo-octanoyl-ACP + proton + Nicotinamide adenine dinucleotide phosphate - reduced <-> 6-methyl-3-hydroxy-octanoyl-ACP + Nicotinamide adenine dinucleotide phosphate in the cytosol. 6-methyl-3-oxo-octanoyl-ACPNADP+ oxidoreductase (EC 1.1.1.100), encoded by SAQG_RS11110.
- 6-methyl-3-hydroxy-octanoyl-ACP -> 6-methyl-trans-oct-2-enoyl-ACP + Water in the cytosol. 6-methyl-3-hydroxy-octanoyl-ACP hydro-lyase (EC 4.2.1.59), no gene assigned.
- 6-methyl-trans-oct-2-enoyl-ACP + proton + Nicotinamide adenine dinucleotide - reduced -> 6-methyl-octanoyl-ACP + Nicotinamide adenine dinucleotide in the cytosol. 6-methyl-trans-oct-2-enoyl-ACPNAD+ oxidoreductase (A-specific) (EC 1.3.1.9), encoded by SAQG_RS09725.
- 6-methyl-octanoyl-ACP + proton + Malonyl-[acyl-carrier protein] -> 8-methyl-3-oxo-decanoyl-ACP + acyl carrier protein + Carbon dioxide in the cytosol. 6-methyl-octanoyl-ACPmalonyl-[acyl-carrier-protein] C-acyltransferase (decarboxylating) (EC 2.3.1.41), encoded by SAQG_RS09590 and SAQG_RS09595.
- 8-methyl-3-oxo-decanoyl-ACP + proton + Nicotinamide adenine dinucleotide phosphate - reduced <-> 8-methyl-3-hydroxy-decanoyl-ACP + Nicotinamide adenine dinucleotide phosphate in the cytosol. 8-methyl-3-oxo-decanoyl-ACPNADP+ oxidoreductase (EC 1.1.1.100), encoded by SAQG_RS11110.
- 8-methyl-3-hydroxy-decanoyl-ACP -> 8-methyl-trans-dec-2-enoyl-ACP + Water in the cytosol. 8-methyl-3-hydroxy-decanoyl-ACP hydro-lyase (EC 4.2.1.59), no gene assigned.
- 8-methyl-trans-dec-2-enoyl-ACP + proton + Nicotinamide adenine dinucleotide - reduced -> 8-methyl-decanoyl-ACP + Nicotinamide adenine dinucleotide in the cytosol. 8-methyl-trans-dec-2-enoyl-ACPNAD+ oxidoreductase (A-specific) (EC 1.3.1.9), encoded by SAQG_RS09725.
- 8-methyl-decanoyl-ACP + proton + Malonyl-[acyl-carrier protein] -> 10-methyl-3-oxo-dodecanoyl-ACP + acyl carrier protein + Carbon dioxide in the cytosol. 8-methyl-decanoyl-ACPmalonyl-[acyl-carrier-protein] C-acyltransferase (decarboxylating) (EC 2.3.1.41), encoded by SAQG_RS09595 and SAQG_RS09590.
- 10-methyl-3-oxo-dodecanoyl-ACP + proton + Nicotinamide adenine dinucleotide phosphate - reduced <-> 10-methyl-3-hydroxy-dodecanoyl-ACP + Nicotinamide adenine dinucleotide phosphate in the cytosol. 10-methyl-3-oxo-dodecanoyl-ACPNADP+ oxidoreductase (EC 1.1.1.100), encoded by SAQG_RS11110.
- 10-methyl-3-hydroxy-dodecanoyl-ACP -> 10-methyl-trans-dodec-2-enoyl-ACP + Water in the cytosol. 10-methyl-3-hydroxy-dodecanoyl-ACP hydro-lyase (EC 4.2.1.59), no gene assigned.
- 10-methyl-trans-dodec-2-enoyl-ACP + proton + Nicotinamide adenine dinucleotide - reduced -> 10-methyl-dodecanoyl-ACP + Nicotinamide adenine dinucleotide in the cytosol. 10-methyl-trans-dodec-2-enoyl-ACPNAD+ oxidoreductase (A-specific) (EC 1.3.1.9), encoded by SAQG_RS09725.
- 10-methyl-dodecanoyl-ACP + proton + Malonyl-[acyl-carrier protein] -> 12-methyl-3-oxo-tetra-decanoyl-ACP + acyl carrier protein + Carbon dioxide in the cytosol. 10-methyl-dodecanoyl-ACPmalonyl-[acyl-carrier-protein] C-acyltransferase (decarboxylating) (EC 2.3.1.41), encoded by SAQG_RS09590 and SAQG_RS09595.
- 12-methyl-3-oxo-tetra-decanoyl-ACP + proton + Nicotinamide adenine dinucleotide phosphate - reduced <-> 12-methyl-3-hydroxy-tetra-decanoyl-ACP + Nicotinamide adenine dinucleotide phosphate in the cytosol. 12-methyl-3-oxo-tetra-decanoyl-ACPNADP+ oxidoreductase (EC 1.1.1.100), encoded by SAQG_RS11110.
- 12-methyl-3-hydroxy-tetra-decanoyl-ACP -> 12-methyl-trans-tetra-dec-2-enoyl-ACP + Water in the cytosol. 12-methyl-3-hydroxy-tetra-decanoyl-ACP hydro-lyase (EC 4.2.1.59), no gene assigned.
- 12-methyl-trans-tetra-dec-2-enoyl-ACP + proton + Nicotinamide adenine dinucleotide - reduced -> 12-methyl-tetra-decanoyl-ACP + Nicotinamide adenine dinucleotide in the cytosol. 12-methyl-trans-tetra-dec-2-enoyl-ACPNAD+ oxidoreductase (A-specific) (EC 1.3.1.9), encoded by SAQG_RS09725.
- 12-methyl-tetra-decanoyl-ACP + proton + Malonyl-[acyl-carrier protein] -> 14-methyl-3-oxo-hexa-decanoyl-ACP + acyl carrier protein + Carbon dioxide in the cytosol. 12-methyl-tetra-decanoyl-ACPmalonyl-[acyl-carrier-protein] C-acyltransferase (decarboxylating) (EC 2.3.1.41), encoded by SAQG_RS09595 and SAQG_RS09590.
- 14-methyl-3-oxo-hexa-decanoyl-ACP + proton + Nicotinamide adenine dinucleotide phosphate - reduced <-> 14-methyl-3-hydroxy-hexa-decanoyl-ACP + Nicotinamide adenine dinucleotide phosphate in the cytosol. 14-methyl-3-oxo-hexa-decanoyl-ACPNADP+ oxidoreductase (EC 1.1.1.100), encoded by SAQG_RS11110.
- 14-methyl-3-hydroxy-hexa-decanoyl-ACP -> 14-methyl-trans-hexa-dec-2-enoyl-ACP + Water in the cytosol. 14-methyl-3-hydroxy-hexa-decanoyl-ACP hydro-lyase (EC 4.2.1.59), no gene assigned.
- 14-methyl-trans-hexa-dec-2-enoyl-ACP + proton + Nicotinamide adenine dinucleotide - reduced -> 14-methyl-hexa-decanoyl-ACP + Nicotinamide adenine dinucleotide in the cytosol. 14-methyl-trans-hexa-dec-2-enoyl-ACPNAD+ oxidoreductase (A-specific) (EC 1.3.1.9), encoded by SAQG_RS09725.
- proton + Nicotinamide adenine dinucleotide - reduced + trans-Oct-2-enoyl-CoA -> Nicotinamide adenine dinucleotide + Octanoyl-CoA (n-C8:0CoA) in the cytosol. acyl-CoA dehydrogenase (octanoyl-CoA), reversed (EC 1.3.8.7, 1.3.8.8), encoded by SAQG_RS05735 or SAQG_RS08000.
- trans-Dec-2-enoyl-CoA + proton + Nicotinamide adenine dinucleotide - reduced -> Decanoyl-CoA (n-C10:0CoA) + Nicotinamide adenine dinucleotide in the cytosol. acyl-CoA dehydrogenase (decanoyl-CoA), reversed (EC 1.3.8.7, 1.3.8.8), encoded by SAQG_RS05735 or SAQG_RS08000.
- trans-Dodec-2-enoyl-CoA + proton + Nicotinamide adenine dinucleotide - reduced -> Dodecanoyl-CoA (n-C12:0CoA) + Nicotinamide adenine dinucleotide in the cytosol. acyl-CoA dehydrogenase (dodecanoyl-CoA), reversed (EC 1.3.8.7, 1.3.8.8), encoded by SAQG_RS05735 or SAQG_RS08000.
- proton + Nicotinamide adenine dinucleotide - reduced + trans-Tetradec-2-enoyl-CoA -> Nicotinamide adenine dinucleotide + Tetradecanoyl-CoA (n-C14:0CoA) in the cytosol. acyl-CoA dehydrogenase (tetradecanoyl-CoA), reversed (EC 1.3.8.7, 1.3.8.8), encoded by SAQG_RS08000 or SAQG_RS05735.
- proton + trans-Hexadec-2-enoyl-CoA + Nicotinamide adenine dinucleotide - reduced -> Nicotinamide adenine dinucleotide + Palmitoyl-CoA (n-C16:0CoA) in the cytosol. acyl-CoA dehydrogenase (hexadecanoyl-CoA), irreversible (EC 1.3.8.7, 1.3.8.8), encoded by SAQG_RS05735 or SAQG_RS08000.
- 10-methyl-trans-undec-2-enoyl-ACP + proton + Nicotinamide adenine dinucleotide - reduced -> 10-methyl-undecanoyl-ACP + Nicotinamide adenine dinucleotide in the cytosol. 10-methyl-trans-undec-2-enoyl-ACPNAD+ oxidoreductase (A-specific) (EC 1.3.1.9), encoded by SAQG_RS09725.
- 10-methyl-undecanoyl-ACP + proton + Malonyl-[acyl-carrier protein] -> 12-methyl-3-oxo-tridecanoyl-ACP + acyl carrier protein + Carbon dioxide in the cytosol. 10-methyl-undecanoyl-ACPmalonyl-[acyl-carrier-protein] C-acyltransferase (decarboxylating) (EC 2.3.1.41), encoded by SAQG_RS09595 and SAQG_RS09590.
- 12-methyl-3-oxo-tridecanoyl-ACP + proton + Nicotinamide adenine dinucleotide phosphate - reduced <-> 12-methyl-3-hydroxy-tridecanoyl-ACP + Nicotinamide adenine dinucleotide phosphate in the cytosol. 12-methyl-3-oxo-tridecanoyl-ACPNADP+ oxidoreductase (EC 1.1.1.100), encoded by SAQG_RS11110.
- 12-methyl-trans-tridec-2-enoyl-ACP + proton + Nicotinamide adenine dinucleotide - reduced -> 12-methyl-tridecanoyl-ACP + Nicotinamide adenine dinucleotide in the cytosol. 12-methyl-trans-tridec-2-enoyl-ACPNAD+ oxidoreductase (A-specific) (EC 1.3.1.9), encoded by SAQG_RS09725.
- 12-methyl-tridecanoyl-ACP + proton + Malonyl-[acyl-carrier protein] -> 14-methyl-3-oxo-pentadecanoyl-ACP + acyl carrier protein + Carbon dioxide in the cytosol. 12-methyl-tridecanoyl-ACPmalonyl-[acyl-carrier-protein] C-acyltransferase (decarboxylating) (EC 2.3.1.41), encoded by SAQG_RS09595 and SAQG_RS09590.
- 14-methyl-3-oxo-pentadecanoyl-ACP + proton + Nicotinamide adenine dinucleotide phosphate - reduced <-> 14-methyl-3-hydroxy-pentadecanoyl-ACP + Nicotinamide adenine dinucleotide phosphate in the cytosol. 14-methyl-3-oxo-pentadecanoyl-ACPNADP+ oxidoreductase (EC 1.1.1.100), encoded by SAQG_RS11110.
- 14-methyl-trans-pentadec-2-enoyl-ACP + proton + Nicotinamide adenine dinucleotide - reduced -> 14-methyl-pentadecanoyl-ACP + Nicotinamide adenine dinucleotide in the cytosol. 14-methyl-trans-pentadec-2-enoyl-ACPNAD+ oxidoreductase (A-specific) (EC 1.3.1.9), encoded by SAQG_RS09725.
- 4-methyl-trans-pent-2-enoyl-ACP + proton + Nicotinamide adenine dinucleotide - reduced -> 4-methyl-pentanoyl-ACP + Nicotinamide adenine dinucleotide in the cytosol. 4-methyl-trans-pent-2-enoyl-ACPNAD+ oxidoreductase (A-specific) (EC 1.3.1.9), encoded by SAQG_RS09725.
- 4-methyl-pentanoyl-ACP + proton + Malonyl-[acyl-carrier protein] -> 6-methyl-3-oxo-heptanoyl-ACP + acyl carrier protein + Carbon dioxide in the cytosol. 4-methyl-pentanoyl-ACPmalonyl-[acyl-carrier-protein] C-acyltransferase (decarboxylating) (EC 2.3.1.41), encoded by SAQG_RS09590 and SAQG_RS09595.
- 6-methyl-3-oxo-heptanoyl-ACP + proton + Nicotinamide adenine dinucleotide phosphate - reduced <-> 6-methyl-3-hydroxy-heptanoyl-ACP + Nicotinamide adenine dinucleotide phosphate in the cytosol. 6-methyl-3-oxo-heptanoyl-ACPNADP+ oxidoreductase (EC 1.1.1.100), encoded by SAQG_RS11110.
- 6-methyl-trans-hept-2-enoyl-ACP + proton + Nicotinamide adenine dinucleotide - reduced -> 6-methyl-heptanoyl-ACP + Nicotinamide adenine dinucleotide in the cytosol. 6-methyl-trans-hept-2-enoyl-ACPNAD+ oxidoreductase (A-specific) (EC 1.3.1.9), encoded by SAQG_RS09725.
- 6-methyl-heptanoyl-ACP + proton + Malonyl-[acyl-carrier protein] -> 8-methyl-3-oxo-nonanoyl-ACP + acyl carrier protein + Carbon dioxide in the cytosol. 6-methyl-heptanoyl-ACPmalonyl-[acyl-carrier-protein] C-acyltransferase (decarboxylating) (EC 2.3.1.41), encoded by SAQG_RS09595 and SAQG_RS09590.
- 8-methyl-3-oxo-nonanoyl-ACP + proton + Nicotinamide adenine dinucleotide phosphate - reduced <-> 8-methyl-3-hydroxy-nonanoyl-ACP + Nicotinamide adenine dinucleotide phosphate in the cytosol. 8-methyl-3-oxo-nonanoyl-ACPNADP+ oxidoreductase (EC 1.1.1.100), encoded by SAQG_RS11110.
- 8-methyl-trans-non-2-enoyl-ACP + proton + Nicotinamide adenine dinucleotide - reduced -> 8-methyl-nonanoyl-ACP + Nicotinamide adenine dinucleotide in the cytosol. 8-methyl-trans-non-2-enoyl-ACPNAD+ oxidoreductase (A-specific) (EC 1.3.1.9), encoded by SAQG_RS09725.
- 8-methyl-nonanoyl-ACP + proton + Malonyl-[acyl-carrier protein] -> 10-methyl-3-oxo-undecanoyl-ACP + acyl carrier protein + Carbon dioxide in the cytosol. 8-methyl-nonanoyl-ACPmalonyl-[acyl-carrier-protein] C-acyltransferase (decarboxylating) (EC 2.3.1.41), encoded by SAQG_RS09595 and SAQG_RS09590.
- 10-methyl-3-oxo-undecanoyl-ACP + proton + Nicotinamide adenine dinucleotide phosphate - reduced <-> 10-methyl-3-hydroxy-undecanoyl-ACP + Nicotinamide adenine dinucleotide phosphate in the cytosol. 10-methyl-3-oxo-undecanoyl-ACPNADP+ oxidoreductase (EC 1.1.1.100), encoded by SAQG_RS11110.
- 2-methylcrotonoyl-CoA(4-) + Water <-> (2S,3S)-3-hydroxy-2-methylbutanoyl-CoA(4-) in the cytosol. 2-Methylprop-2-enoyl-CoA (2-Methylbut-2-enoyl-CoA) (EC 4.2.1.17), encoded by SAQG_RS06015.
- (2S,3S)-3-hydroxy-2-methylbutanoyl-CoA(4-) + Nicotinamide adenine dinucleotide <-> 2-methylacetoacetyl-CoA(4-) + proton + Nicotinamide adenine dinucleotide - reduced in the cytosol. 3-hydroxyacyl-CoA dehydrogenase (2-Methylacetoacetyl-CoA) (EC 1.1.1.35), encoded by SAQG_RS06015 and (SAQG_RS06015 or SAQG_RS08325).
- ATP + Coenzyme A + tetradecanoate (n-C14:0) -> AMP + Diphosphate + Tetradecanoyl-CoA (n-C14:0CoA) in the cytosol. Fatty-Acid- Coenzyme A Ligase (Tetradecanoate) (EC 6.2.1.3), encoded by SAQG_RS06025 or SAQG_RS15755 or SAQG_RS05755.
- ATP + Coenzyme A + Hexadecanoate (n-C16:0) -> AMP + Palmitoyl-CoA (n-C16:0CoA) + Diphosphate in the cytosol. C160 Fatty Acid Activation (EC 6.2.1.3), encoded by SAQG_RS15755 or SAQG_RS05755 or SAQG_RS06025.
- ATP + Coenzyme A + Hexadecenoate (n-C16:1) <-> AMP + Hexadecenoyl-CoA (n-C16:1CoA) + Diphosphate in the cytosol. Fatty-Acid- Coenzyme A Ligase (Hexadecenoate), encoded by SAQG_RS05755 or SAQG_RS15755 or SAQG_RS06025.
- ATP + Coenzyme A + octadecanoate (n-C18:0) -> AMP + Diphosphate + Stearoyl-CoA (n-C18:0CoA) in the cytosol. C180 Fatty Acid Activation (EC 6.2.1.3), encoded by SAQG_RS06025 or SAQG_RS05755 or SAQG_RS15755.
- ATP + Coenzyme A + octadecenoate (n-C18:1) -> AMP + Octadecenoyl-CoA (n-C18:1CoA) + Diphosphate in the cytosol. C181 Fatty Acid Activation (EC 6.2.1.3), encoded by SAQG_RS06025 or SAQG_RS05755 or SAQG_RS15755.
- ATP + Coenzyme A + Fatty acid (Anteiso-C15:0) <-> fa4coa,Anteiso-C15:0 CoA Anteisopentadecanoyl-CoA + AMP + Diphosphate in the cytosol. fatty-acid--CoA ligase (ANTEISO15) (EC 6.2.1.3), encoded by SAQG_RS15755 or SAQG_RS05755 or SAQG_RS06025.
- ATP + Coenzyme A + Fatty acid (Anteiso-C17:0) <-> fa12coa,Anteiso-C17:0 CoA Anteisoheptadecanoyl-CoA + AMP + Diphosphate in the cytosol. fatty-acid--CoA ligase (ANTEISO17) (EC 6.2.1.3), encoded by SAQG_RS06025 or SAQG_RS05755 or SAQG_RS15755.
- ATP + Coenzyme A + Fatty acid (Iso-C14:0) <-> AMP + fa1coa,Iso-C14:0 CoA Isotetradecanoyl-CoA + Diphosphate in the cytosol. fatty-acid--CoA ligase (ISO14) (EC 6.2.1.3), encoded by SAQG_RS05755 or SAQG_RS15755 or SAQG_RS06025.
- ATP + Coenzyme A + Fatty acid (Iso-C15:0) <-> AMP + fa3coa,Iso-C15:0 CoA Isopentadecanoyl-CoA + Diphosphate in the cytosol. fatty-acid--CoA ligase (ISO15) (EC 6.2.1.3), encoded by SAQG_RS05755 or SAQG_RS15755 or SAQG_RS06025.
- ATP + Coenzyme A + Fatty acid (iso-C16:0) <-> AMP + fa6coa,Iso-C16:0 CoA Isohexadecanoyl-CoA + Diphosphate in the cytosol. fatty-acid--CoA ligase (ISO16) (EC 6.2.1.3), encoded by SAQG_RS15755 or SAQG_RS05755 or SAQG_RS06025.
- ATP + Coenzyme A + Fatty acid (Iso-C17:0) <-> AMP + fa11coa, Iso-C17:0 CoA Isoheptadecanoyl-CoA + Diphosphate in the cytosol. fatty-acid--CoA ligase (ISO17) (EC 6.2.1.3), encoded by SAQG_RS06025 or SAQG_RS15755 or SAQG_RS05755.
- Acetoacetyl-CoA + proton + Nicotinamide adenine dinucleotide - reduced <-> (S)-3-hydroxybutanoyl-CoA(4-) + Nicotinamide adenine dinucleotide in the cytosol. 3-hydroxyacyl-CoA dehydrogenase (acetoacetyl-CoA) (EC 1.1.1.35), encoded by SAQG_RS06015 and (SAQG_RS06015 or SAQG_RS08325).
- 3-Oxohexanoyl-CoA + proton + Nicotinamide adenine dinucleotide - reduced <-> (S)-3-Hydroxyhexanoyl-CoA + Nicotinamide adenine dinucleotide in the cytosol. 3-hydroxyacyl-CoA dehydrogenase (3-oxohexanoyl-CoA) (EC 1.1.1.35), encoded by (SAQG_RS06015 or SAQG_RS08325) and SAQG_RS06015.
- 3-Oxooctanoyl-CoA + proton + Nicotinamide adenine dinucleotide - reduced <-> (S)-3-Hydroxyoctanoyl-CoA + Nicotinamide adenine dinucleotide in the cytosol. 3-hydroxyacyl-CoA dehydrogenase (3-oxooctanoyl-CoA) (EC 1.1.1.35), encoded by (SAQG_RS06015 or SAQG_RS08325) and SAQG_RS06015.
- 3-Oxodecanoyl-CoA + proton + Nicotinamide adenine dinucleotide - reduced <-> (S)-3-Hydroxydecanoyl-CoA + Nicotinamide adenine dinucleotide in the cytosol. 3-hydroxyacyl-CoA dehydrogenase (3-oxodecanoyl-CoA) (EC 1.1.1.35), encoded by (SAQG_RS06015 or SAQG_RS08325) and SAQG_RS06015.
- 3-Oxododecanoyl-CoA + proton + Nicotinamide adenine dinucleotide - reduced <-> (S)-3-Hydroxydodecanoyl-CoA + Nicotinamide adenine dinucleotide in the cytosol. 3-hydroxyacyl-CoA dehydrogenase (3-oxododecanoyl-CoA) (EC 1.1.1.35), encoded by SAQG_RS06015 and (SAQG_RS06015 or SAQG_RS08325).
- 3-Oxotetradecanoyl-CoA + proton + Nicotinamide adenine dinucleotide - reduced <-> (S)-3-Hydroxytetradecanoyl-CoA + Nicotinamide adenine dinucleotide in the cytosol. 3-hydroxyacyl-CoA dehydrogenase (3-oxotetradecanoyl-CoA) (EC 1.1.1.35), encoded by (SAQG_RS06015 or SAQG_RS08325) and SAQG_RS06015.
- 3-oxopalmitoyl-CoA(4-) + proton + Nicotinamide adenine dinucleotide - reduced <-> (S)-3-Hydroxyhexadecanoyl-CoA + Nicotinamide adenine dinucleotide in the cytosol. 3-hydroxyacyl-CoA dehydrogenase (3-oxohexadecanoyl-CoA) (EC 1.1.1.35), encoded by (SAQG_RS08325 or SAQG_RS06015) and SAQG_RS06015.
- (3S)-3-Hydroxyadipyl-CoA + Nicotinamide adenine dinucleotide -> proton + Nicotinamide adenine dinucleotide - reduced + 3-Oxoadipyl-CoA in the cytosol. 3-hydroxyadipyl-CoA dehydrogenase (NADH) (EC 1.1.1.35), encoded by SAQG_RS06015 and (SAQG_RS08325 or SAQG_RS06015).
- Acetyl-ACP + proton + Malonyl-[acyl-carrier protein] -> acyl carrier protein + Acetoacetyl-ACP + Carbon dioxide in the cytosol. beta-ketoacyl-ACP synthase (EC 2.3.1.41), encoded by SAQG_RS09595 and SAQG_RS09590.
- Acetoacetyl-ACP + proton + Nicotinamide adenine dinucleotide phosphate - reduced <-> (3R)-3-Hydroxyacyl-[acyl-carrier protein] + Nicotinamide adenine dinucleotide phosphate in the cytosol. 3-oxoacyl-[acyl-carrier-protein] reductase (n-C4:0) (EC 1.1.1.100), encoded by SAQG_RS11110.
- (3R)-3-Hydroxyacyl-[acyl-carrier protein] -> But-2-enoyl-[acyl-carrier protein] + Water in the cytosol. 3-hydroxyacyl-[acyl-carrier-protein] dehydratase (n-C4:0) (EC 4.2.1.59), no gene assigned.
- But-2-enoyl-[acyl-carrier protein] + proton + Nicotinamide adenine dinucleotide - reduced -> Butyryl-ACP (n-C4:0ACP) + Nicotinamide adenine dinucleotide in the cytosol. enoyl-[acyl-carrier-protein] reductase (NADH) (n-C4:0) (EC 1.3.1.9), encoded by SAQG_RS09725.
- Butyryl-ACP (n-C4:0ACP) + proton + Malonyl-[acyl-carrier protein] -> 3-Oxohexanoyl-[acyl-carrier protein] + acyl carrier protein + Carbon dioxide in the cytosol. 3-oxoacyl-[acyl-carrier-protein] synthase (n-C6:0) (EC 2.3.1.41), encoded by SAQG_RS09590 and SAQG_RS09595.
- 3-Oxohexanoyl-[acyl-carrier protein] + proton + Nicotinamide adenine dinucleotide phosphate - reduced <-> (R)-3-Hydroxyhexanoyl-[acyl-carrier protein] + Nicotinamide adenine dinucleotide phosphate in the cytosol. 3-oxoacyl-[acyl-carrier-protein] reductase (n-C6:0) (EC 1.1.1.100), encoded by SAQG_RS11110.
- (R)-3-Hydroxyhexanoyl-[acyl-carrier protein] -> Water + trans-Hex-2-enoyl-[acyl-carrier protein] in the cytosol. 3-hydroxyacyl-[acyl-carrier-protein] dehydratase (n-C6:0) (EC 4.2.1.59), no gene assigned.
- proton + Nicotinamide adenine dinucleotide - reduced + trans-Hex-2-enoyl-[acyl-carrier protein] -> Hexanoyl-ACP (n-C6:0ACP) + Nicotinamide adenine dinucleotide in the cytosol. enoyl-[acyl-carrier-protein] reductase (NADH) (n-C6:0) (EC 1.3.1.9), encoded by SAQG_RS09725.
- proton + Hexanoyl-ACP (n-C6:0ACP) + Malonyl-[acyl-carrier protein] -> 3-Oxooctanoyl-[acyl-carrier protein] + acyl carrier protein + Carbon dioxide in the cytosol. 3-oxoacyl-[acyl-carrier-protein] synthase (n-C8:0) (EC 2.3.1.41), encoded by SAQG_RS09595 and SAQG_RS09590.
- 3-Oxooctanoyl-[acyl-carrier protein] + proton + Nicotinamide adenine dinucleotide phosphate - reduced <-> (R)-3-Hydroxyoctanoyl-[acyl-carrier protein] + Nicotinamide adenine dinucleotide phosphate in the cytosol. 3-oxoacyl-[acyl-carrier-protein] reductase (n-C8:0) (EC 1.1.1.100), encoded by SAQG_RS11110.
- (R)-3-Hydroxyoctanoyl-[acyl-carrier protein] -> Water + trans-Oct-2-enoyl-[acyl-carrier protein] in the cytosol. 3-hydroxyacyl-[acyl-carrier-protein] dehydratase (n-C8:0) (EC 4.2.1.59), no gene assigned.
- proton + Nicotinamide adenine dinucleotide - reduced + trans-Oct-2-enoyl-[acyl-carrier protein] -> Nicotinamide adenine dinucleotide + Octanoyl-ACP (n-C8:0ACP) in the cytosol. enoyl-[acyl-carrier-protein] reductase (NADH) (n-C8:0) (EC 1.3.1.9), encoded by SAQG_RS09725.
- proton + Malonyl-[acyl-carrier protein] + Octanoyl-ACP (n-C8:0ACP) -> 3-Oxodecanoyl-[acyl-carrier protein] + acyl carrier protein + Carbon dioxide in the cytosol. 3-oxoacyl-[acyl-carrier-protein] synthase (n-C10:0) (EC 2.3.1.41), encoded by SAQG_RS09590 and SAQG_RS09595.
- 3-Oxodecanoyl-[acyl-carrier protein] + proton + Nicotinamide adenine dinucleotide phosphate - reduced <-> (R)-3-Hydroxydecanoyl-[acyl-carrier protein] + Nicotinamide adenine dinucleotide phosphate in the cytosol. 3-oxoacyl-[acyl-carrier-protein] reductase (n-C10:0) (EC 1.1.1.100), encoded by SAQG_RS11110.
- (R)-3-Hydroxydecanoyl-[acyl-carrier protein] -> Water + trans-Dec-2-enoyl-[acyl-carrier protein] in the cytosol. 3-hydroxyacyl-[acyl-carrier-protein] dehydratase (n-C10:0) (EC 4.2.1.59), no gene assigned.
- proton + Nicotinamide adenine dinucleotide - reduced + trans-Dec-2-enoyl-[acyl-carrier protein] -> Decanoyl-ACP (n-C10:0ACP) + Nicotinamide adenine dinucleotide in the cytosol. enoyl-[acyl-carrier-protein] reductase (NADH) (n-C10:0) (EC 1.3.1.9), encoded by SAQG_RS09725.
- Decanoyl-ACP (n-C10:0ACP) + proton + Malonyl-[acyl-carrier protein] -> 3-Oxododecanoyl-[acyl-carrier protein] + acyl carrier protein + Carbon dioxide in the cytosol. 3-oxoacyl-[acyl-carrier-protein] synthase (n-C12:0) (EC 2.3.1.41), encoded by SAQG_RS09590 and SAQG_RS09595.
- 3-Oxododecanoyl-[acyl-carrier protein] + proton + Nicotinamide adenine dinucleotide phosphate - reduced <-> (R)-3-Hydroxydodecanoyl-[acyl-carrier protein] + Nicotinamide adenine dinucleotide phosphate in the cytosol. 3-oxoacyl-[acyl-carrier-protein] reductase (n-C12:0) (EC 1.1.1.100), encoded by SAQG_RS11110.
- (R)-3-Hydroxydodecanoyl-[acyl-carrier protein] -> Water + trans-Dodec-2-enoyl-[acyl-carrier protein] in the cytosol. 3-hydroxyacyl-[acyl-carrier-protein] dehydratase (n-C12:0) (EC 4.2.1.59), no gene assigned.
- proton + Nicotinamide adenine dinucleotide - reduced + trans-Dodec-2-enoyl-[acyl-carrier protein] -> Dodecanoyl-ACP (n-C12:0ACP) + Nicotinamide adenine dinucleotide in the cytosol. enoyl-[acyl-carrier-protein] reductase (NADH) (n-C12:0) (EC 1.3.1.9), encoded by SAQG_RS09725.
- Dodecanoyl-ACP (n-C12:0ACP) + proton + Malonyl-[acyl-carrier protein] -> 3-Oxotetradecanoyl-[acyl-carrier protein] + acyl carrier protein + Carbon dioxide in the cytosol. 3-oxoacyl-[acyl-carrier-protein] synthase (n-C14:0) (EC 2.3.1.41), encoded by SAQG_RS09595 and SAQG_RS09590.
- 3-Oxotetradecanoyl-[acyl-carrier protein] + proton + Nicotinamide adenine dinucleotide phosphate - reduced <-> (R)-3-Hydroxytetradecanoyl-[acyl-carrier protein] + Nicotinamide adenine dinucleotide phosphate in the cytosol. 3-oxoacyl-[acyl-carrier-protein] reductase (n-C14:0) (EC 1.1.1.100), encoded by SAQG_RS11110.
- (R)-3-Hydroxytetradecanoyl-[acyl-carrier protein] -> Water + trans-Tetradec-2-enoyl-[acyl-carrier protein] in the cytosol. 3-hydroxyacyl-[acyl-carrier-protein] dehydratase (n-C14:0) (EC 4.2.1.59), no gene assigned.
- proton + Nicotinamide adenine dinucleotide - reduced + trans-Tetradec-2-enoyl-[acyl-carrier protein] -> Myristoyl-ACP (n-C14:0ACP) + Nicotinamide adenine dinucleotide in the cytosol. enoyl-[acyl-carrier-protein] reductase (NADH) (n-C14:0) (EC 1.3.1.9), encoded by SAQG_RS09725.
- proton + Malonyl-[acyl-carrier protein] + Myristoyl-ACP (n-C14:0ACP) -> 3-Oxohexadecanoyl-[acyl-carrier protein] + acyl carrier protein + Carbon dioxide in the cytosol. 3-oxoacyl-[acyl-carrier-protein] synthase (n-C16:0) (EC 2.3.1.41), encoded by SAQG_RS09590 and SAQG_RS09595.
- 3-Oxohexadecanoyl-[acyl-carrier protein] + proton + Nicotinamide adenine dinucleotide phosphate - reduced <-> R-3-hydroxypalmitoyl-[acyl-carrier protein] + Nicotinamide adenine dinucleotide phosphate in the cytosol. 3-oxoacyl-[acyl-carrier-protein] reductase (n-C16:0) (EC 1.1.1.100), encoded by SAQG_RS11110.
- R-3-hydroxypalmitoyl-[acyl-carrier protein] -> Water + trans-Hexadec-2-enoyl-[acyl-carrier protein] in the cytosol. 3-hydroxyacyl-[acyl-carrier-protein] dehydratase (n-C16:0) (EC 4.2.1.59), no gene assigned.
- proton + Nicotinamide adenine dinucleotide - reduced + trans-Hexadec-2-enoyl-[acyl-carrier protein] -> Nicotinamide adenine dinucleotide + Palmitoyl-ACP (n-C16:0ACP) in the cytosol. enoyl-[acyl-carrier-protein] reductase (NADH) (n-C16:0) (EC 1.3.1.9), encoded by SAQG_RS09725.
- proton + Malonyl-[acyl-carrier protein] + Palmitoyl-ACP (n-C16:0ACP) -> 3-Oxooctadecanoyl-[acyl-carrier protein] + acyl carrier protein + Carbon dioxide in the cytosol. 3-oxoacyl-[acyl-carrier-protein] synthase (n-C18:0) (EC 2.3.1.41), encoded by SAQG_RS09595 and SAQG_RS09590.
- 3-Oxooctadecanoyl-[acyl-carrier protein] + proton + Nicotinamide adenine dinucleotide phosphate - reduced <-> (R)-3-Hydroxyoctadecanoyl-[acyl-carrier protein] + Nicotinamide adenine dinucleotide phosphate in the cytosol. 3-oxoacyl-[acyl-carrier-protein] reductase (n-C18:0) (EC 1.1.1.100), encoded by SAQG_RS11110.
- (R)-3-Hydroxyoctadecanoyl-[acyl-carrier protein] -> Water + trans-octadec-2-enoyl-[acyl-carrier protein] in the cytosol. 3-hydroxyacyl-[acyl-carrier-protein] dehydratase (n-C18:0) (EC 4.2.1.59), no gene assigned.
- proton + Nicotinamide adenine dinucleotide - reduced + trans-octadec-2-enoyl-[acyl-carrier protein] -> Nicotinamide adenine dinucleotide + Octadecanoyl-ACP (n-C18:0ACP) in the cytosol. enoyl-[acyl-carrier-protein] reductase (NADH) (n-C18:0) (EC 1.3.1.9), encoded by SAQG_RS09725.

Genes: SAQG_RS11110, SAQG_RS09590, SAQG_RS09595, SAQG_RS05735, SAQG_RS08000, SAQG_RS09725, SAQG_RS06015, SAQG_RS06025, SAQG_RS15755, SAQG_RS05755, SAQG_RS08325